Glycerolipid metabolism in Paenibacillus chondroitinus
Subsystem of 59842.0 (lanl/friendlyNets), a genome-scale metabolic model of Paenibacillus chondroitinus. It holds 3 reactions and 9 genes.
The model file names no subsystems; reactions are grouped by the subsystem or pathway that their identifiers have in BiGG, VMH, KEGG or MetaCyc, so a group may be only a fragment of its pathway.

1. ATP:glycerol 3-phosphotransferase, EC 2.7.1.30
   ATP + Glycerol → ADP + H+ + Glycerol-3-phosphate  (cytosol)
   Genes: WP_127450310.1 or WP_127458566.1

2. Glycerol:NAD+ oxidoreductase, EC 1.1.1.-, 1.1.1.1, 1.1.1.21
   NAD + Glycerol ⇌ NADH + H+ + D-Glyceraldehyde  (cytosol)
   Genes: WP_127458764.1 or WP_127449724.1 or WP_127455653.1 or WP_127454987.1

3. D-Glyceraldehyde:NAD+ oxidoreductase, EC 1.2.1.3
   H2O + NAD + D-Glyceraldehyde → NADH + 2 H+ + Glycerate  (cytosol)
   Genes: WP_127458618.1 or WP_127453984.1 or WP_127449089.1

Genes: WP_127450310.1, WP_127458566.1, WP_127458764.1, WP_127449724.1, WP_127455653.1, WP_127454987.1, WP_127458618.1, WP_127453984.1, WP_127449089.1